AGORA2 Staphylococcus epidermidis NIHLM037: Vitamin A metabolism
Organism: Staphylococcus epidermidis NIHLM037
4 reactions and 9 genes.

1. Retinol Dehydrogenase (All-Trans) (RDH1), EC 1.1.1.1, 1.1.1.105
   NAD+ + All-trans-Retinol <-> H+ + NADH + All-trans-Retinal  (cytosol)
   Genes: WP_002491060.1 or WP_002499387.1 or HMPREF9984_RS01025 or HMPREF9984_RS07665 or WP_002491563.1 or HMPREF9984_RS09035

2. Retinol Isomerase (11-Cis) (RETI1), EC 5.2.1.7
   All-trans-Retinol <-> 11-cis-retinol  (cytosol)
   Genes: WP_002476189.1

3. Long-Chain-Alcohol O-Fatty-Acyltransferase (HMR_6671), EC 2.3.1.75, 2.3.1.76, 2.3.1.135
   Palmitoyl-CoA (n-C16:0CoA) + 11-cis-retinol <-> 11-Cis-Retinyl-Palmitate + CoA  (cytosol)
   Genes: WP_002486803.1 or HMPREF9984_RS01105

4. Acyl-CoA:retinol O-acyltransferase (RTNLAT)
   Acyl coenzyme A + All-trans-Retinol <-> Retinyl Ester + CoA + H+  (cytosol)
   Genes: WP_002486803.1 or HMPREF9984_RS01105

Genes: WP_002486803.1, HMPREF9984_RS01105, WP_002491060.1, WP_002499387.1, HMPREF9984_RS01025, HMPREF9984_RS07665, WP_002491563.1, HMPREF9984_RS09035, WP_002476189.1